GCA_002925905.1 (dienerlab/2026_strain_course): L-isoleucine biosynthesis III
Organism: an organism or community that the file does not name
24 reactions and 21 genes.

reaction | equation | compartment | EC | gene rule | PMID
rxn00195_c0: L-threo-3-Methylaspartate carboxy-aminomethylmutase | L-threo-3-Methylaspartate ⇌ L-Glutamate | cytosol | 5.4.99.1 | PRDB01000008_1_12 and PRDB01000008_1_14 | -
rxn00806_c0: L-Leucine:2-oxoglutarate aminotransferase | 2-Oxoglutarate + L-Leucine ⇌ L-Glutamate + 4MOP | cytosol | 2.6.1.6, 2.6.1.42 | PRDB01000001_1_381 or PRDB01000001_1_549 or PRDB01000017_1_79 | -
rxn00903_c0: L-Valine:2-oxoglutarate aminotransferase | 2-Oxoglutarate + L-Valine ⇌ L-Glutamate + 3-Methyl-2-oxobutanoate | cytosol | 2.6.1.6, 2.6.1.42 | PRDB01000001_1_381 or PRDB01000001_1_549 or PRDB01000017_1_79 | -
rxn01575_c0: L-Isoleucine:2-oxoglutarate aminotransferase | 2-Oxoglutarate + L-Isoleucine ⇌ L-Glutamate + 3MOP | cytosol | 2.6.1.6, 2.6.1.42 | PRDB01000001_1_381 or PRDB01000001_1_549 or PRDB01000017_1_79 | -
rxn02976_c0: rxn02976 | 2-Oxoglutarate + L-threo-3-Methylaspartate ⇌ L-Glutamate + Methyloxaloacetate | cytosol | - | - | -
rxn00736_c0: methyloxaloacetate carboxy-lyase (2-oxobutanoate-forming) | H+ + Methyloxaloacetate → CO2 + 2-Oxobutyrate | cytosol | 4.1.1.112 | PRDB01000001_1_990 or PRDB01000001_1_991 or PRDB01000002_1_393 or PRDB01000004_1_274 or PRDB01000004_1_275 | -
rxn03194_c0: (S)-2-Aceto-2-hydroxybutanoate pyruvate-lyase (carboxylating) | 2-Hydroxyethyl-ThPP + 2-Oxobutyrate ⇌ TPP + 2-Aceto-2-hydroxybutanoate | cytosol | 2.2.1.6 | (PRDB01000001_1_1042 or PRDB01000001_1_181 or PRDB01000001_1_379 or PRDB01000003_1_28 or PRDB01000017_1_22) and PRDB01000001_1_1043 | -
rxn00011_c0: pyruvate:thiamin diphosphate acetaldehydetransferase (decarboxylating) | H+ + Pyruvate + TPP → CO2 + 2-Hydroxyethyl-ThPP | cytosol | 1.2.4.1 | (PRDB01000001_1_1042 or PRDB01000001_1_181 or PRDB01000001_1_379 or PRDB01000003_1_28 or PRDB01000017_1_22) and (PRDB01000001_1_1043 or PRDB01000022_1_47) and PRDB01000022_1_48 | -
rxn02185_c0: 2-Acetolactate pyruvate-lyase (carboxylating) | ALCTT + TPP ⇌ Pyruvate + 2-Hydroxyethyl-ThPP | cytosol | 2.2.1.6 | (PRDB01000001_1_1042 or PRDB01000001_1_181 or PRDB01000001_1_379 or PRDB01000003_1_28 or PRDB01000017_1_22) and PRDB01000001_1_1043 | -
rxn00003_c0: pyruvate:pyruvate acetaldehydetransferase (decarboxylating) | H+ + 2 Pyruvate → CO2 + ALCTT | cytosol | 2.2.1.6 | (PRDB01000001_1_1042 or PRDB01000001_1_181 or PRDB01000001_1_379 or PRDB01000003_1_28 or PRDB01000017_1_22) and PRDB01000001_1_1043 | -
rxn02186_c0: 2,3-Dihydroxy-3-methylbutanoate:NADP+ oxidoreductase (isomerizing) | H+ + ALCTT + NADPH → NADP + 2,3-Dihydroxy-isovalerate | cytosol | 1.1.1.86 | PRDB01000001_1_385 | -
rxn00898_c0: 2,3-Dihydroxy-3-methylbutanoate hydro-lyase | 2,3-Dihydroxy-isovalerate → H2O + 3-Methyl-2-oxobutanoate | cytosol | 4.2.1.9 | PRDB01000001_1_382 or PRDB01000002_1_394 | -
rxn03068_c0: (R)-2,3-Dihydroxy-3-methylbutanoate:NADP+ oxidoreductase (isomerizing) | NADP + 2,3-Dihydroxy-isovalerate ⇌ H+ + NADPH + 2-Oxo-3-hydroxyisovalerate | cytosol | 1.1.1.86 | PRDB01000001_1_385 | -
rxn15511_c0: (S)-2-Acetolactate methylmutase | (2S)-2-hydroxy-2-methyl-3-oxobutanoate ⇌ 2-Oxo-3-hydroxyisovalerate | cytosol | 1.1.1.86 | PRDB01000001_1_385 | -
rxn08043_c0: pyruvate:2-oxobutanoate acetaldehydetransferase (decarboxylating) | H+ + Pyruvate + 2-Oxobutyrate → CO2 + 2-Aceto-2-hydroxybutanoate | cytosol | 2.2.1.6 | (PRDB01000001_1_1042 or PRDB01000001_1_181 or PRDB01000001_1_379 or PRDB01000003_1_28 or PRDB01000017_1_22) and PRDB01000001_1_1043 | -
rxn03436_c0: (S)-2-Aceto-2-hydroxybutanoate:NADP+ oxidoreductase (isomerizing) | 2-Aceto-2-hydroxybutanoate ⇌ (R)-3-Hydroxy-3-methyl-2-oxopentanoate | cytosol | 1.1.1.86 | PRDB01000001_1_385 | -
rxn03435_c0: (R)-2,3-Dihydroxy-3-methylpentanoate:NADP+ oxidoreductase (isomerizing) | NADP + 2,3-Dihydroxy-3-methylvalerate ⇌ H+ + NADPH + (R)-3-Hydroxy-3-methyl-2-oxopentanoate | cytosol | 1.1.1.86 | PRDB01000001_1_385 | -
rxn08764_c0: ketol-acid reductoisomerase (2-Acetolactate) | H+ + NADPH + 2-Aceto-2-hydroxybutanoate ⇌ NADP + 2,3-Dihydroxy-3-methylvalerate | cytosol | 1.1.1.86 | PRDB01000001_1_385 | -
rxn03437_c0: (R)-2,3-Dihydroxy-3-methylpentanoate hydro-lyase | 2,3-Dihydroxy-3-methylvalerate → H2O + 3MOP | cytosol | 4.2.1.9 | PRDB01000001_1_382 or PRDB01000002_1_394 | -
rxn09889_c0: dihydroxy-acid dehydratase (2,3-dihydroxy-3-methylpentanoate) | 2,3-Dihydroxy-3-methylvalerate → H2O + (R)-2-Oxo-3-methylpentanoate | cytosol | 4.2.1.9 | PRDB01000001_1_382 or PRDB01000002_1_394 | -
rxn15021_c0: pyruvate:pyruvate acetaldehydetransferase (decarboxylating) | H+ + 2 Pyruvate → CO2 + (2S)-2-hydroxy-2-methyl-3-oxobutanoate | cytosol | 2.2.1.6 | (PRDB01000001_1_1042 or PRDB01000001_1_181 or PRDB01000001_1_379 or PRDB01000003_1_28 or PRDB01000017_1_22) and PRDB01000001_1_1043 | -
rxn15466_c0: (R)-2,3-Dihydroxy-3-methylbutanoate:NADP+ oxidoreductase (isomerizing) | NADP + (2R)-2,3-dihydroxy-3-methylbutanoate ⇌ H+ + NADPH + (2S)-2-hydroxy-2-methyl-3-oxobutanoate | cytosol | 1.1.1.86 | PRDB01000001_1_385 | -
rxn15491_c0: (S)-2-Acetolactate pyruvate-lyase (carboxylating) | TPP + (2S)-2-hydroxy-2-methyl-3-oxobutanoate ⇌ Pyruvate + 2-Hydroxyethyl-ThPP | cytosol | 2.2.1.6 | (PRDB01000001_1_1042 or PRDB01000001_1_181 or PRDB01000001_1_379 or PRDB01000003_1_28 or PRDB01000017_1_22) and PRDB01000001_1_1043 | -
rxn15467_c0: (R)-2,3-Dihydroxy-3-methylbutanoate hydro-lyase | (2R)-2,3-dihydroxy-3-methylbutanoate → H2O + 3-Methyl-2-oxobutanoate | cytosol | 4.2.1.9 | PRDB01000001_1_382 or PRDB01000002_1_394 | -

Genes: PRDB01000001_1_1042, PRDB01000001_1_181, PRDB01000001_1_379, PRDB01000003_1_28, PRDB01000017_1_22, PRDB01000001_1_1043, PRDB01000022_1_47, PRDB01000022_1_48, PRDB01000008_1_12, PRDB01000008_1_14, PRDB01000001_1_990, PRDB01000001_1_991, PRDB01000002_1_393, PRDB01000004_1_274, PRDB01000004_1_275, PRDB01000001_1_381, PRDB01000001_1_549, PRDB01000017_1_79, PRDB01000001_1_382, PRDB01000002_1_394, PRDB01000001_1_385